Oxidative Phosphorylation in an organism or community that the file does not name
Subsystem of lane122s000519_bin.1.s (franciscozorrilla/soil_auxo), a genome-scale metabolic model of an organism or community that the file does not name. It holds 16 reactions and 15 genes.
The model file names no subsystems; reactions are grouped by the subsystem or pathway that their identifiers have in BiGG, VMH, KEGG or MetaCyc, so a group may be only a fragment of its pathway.

1. Formate dehydrogenase (quinone-8) (periplasm) (FDH4pp)
   Formate [periplasm] + 2 H+ [cytosol] + Ubiquinone-8 [cytosol] -> CO2 [periplasm] + H+ [periplasm] + Ubiquinol-8 [cytosol]
   Genes: NODE_50_length_18107_cov_6_951248_15

2. Formate dehydrogenase (quinone-8) (periplasm) (FDH4pp_1), EC 1.2.2.1
   Formate [periplasm] + 2 H+ [cytosol] + Ubiquinone-8 [cytosol] -> CO2 [cytosol] + H+ [periplasm] + Ubiquinol-8 [cytosol]
   Genes: NODE_50_length_18107_cov_6_951248_15

3. Glucose dehydrogenase (ubiquinone-8 as acceptor) (periplasm) (GLCDpp)
   D-Glucose [periplasm] + H2O [periplasm] + Ubiquinone-8 [cytosol] -> D-Gluconate [periplasm] + H+ [periplasm] + Ubiquinol-8 [cytosol]
   Genes: NODE_2_length_173487_cov_14_624191_43

4. L-Lactate dehydrogenase (ubiquinone) (L_LACD2), EC 1.1.2.3
   L-Lactate + Ubiquinone-8 -> Pyruvate + Ubiquinol-8  (cytosol)
   Genes: NODE_9_length_121057_cov_11_453182_86 and NODE_9_length_121057_cov_11_453182_87 and NODE_9_length_121057_cov_11_453182_88

5. NADH dehydrogenase (ubiquinone-8 & 3 protons) (periplasm) (NADH16pp), EC 1.6.5.3
   4 H+ [cytosol] + NADH [cytosol] + Ubiquinone-8 [cytosol] -> 3 H+ [periplasm] + NAD+ [cytosol] + Ubiquinol-8 [cytosol]
   Genes: NODE_8_length_121355_cov_13_225127_34

6. NADPH Quinone Reductase (Ubiquinone-8) (NADPHQR2)
   H+ + NADPH + Ubiquinone-8 -> NADP+ + Ubiquinol-8  (cytosol)
   Genes: NODE_27_length_47380_cov_12_127349_37

7. NADPH Quinone Reductase (2-Demethylmenaquinone-8) (NADPHQR4)
   2-Demethylmenaquinone 8 + H+ + NADPH -> 2-Demethylmenaquinol 8 + NADP+  (cytosol)
   Genes: NODE_27_length_47380_cov_12_127349_37

8. Quinol monooxygenase (Ubiquinol-8) (QMO2)
   2 O2 + Ubiquinol-8 -> 2 H+ + 2 Superoxide anion + Ubiquinone-8  (cytosol)

9. Thioredoxin reductase (NADPH) (TRDR), EC 1.6.4.5, 1.8.1.9
   H+ + NADPH + Oxidized thioredoxin -> NADP+ + Reduced thioredoxin  (cytosol)
   Genes: NODE_1_length_183356_cov_14_356817_159 or NODE_1_length_183356_cov_14_356817_47 or NODE_24_length_61802_cov_7_942859_39 or NODE_48_length_19540_cov_10_024765_13 or NODE_49_length_19431_cov_7_383642_12 or NODE_9_length_121057_cov_11_453182_17

10. Cytochrome oxidase bd (menaquinol-8: 2 protons) (periplasm) (CYTBD2pp)
   2 H+ [cytosol] + Menaquinol 8 [cytosol] + 0.5 O2 [cytosol] -> H2O [cytosol] + 2 H+ [periplasm] + Menaquinone 8 [cytosol]
   Genes: NODE_11_length_99085_cov_9_720184_57

11. Formate Dehydrogenase (menaquinone-8) (periplasm) (FDH5pp)
   Formate [periplasm] + 2 H+ [cytosol] + Menaquinone 8 [cytosol] -> CO2 [periplasm] + H+ [periplasm] + Menaquinol 8 [cytosol]
   Genes: NODE_50_length_18107_cov_6_951248_15

12. Formate Dehydrogenase (menaquinone-8) (periplasm) (FDH5pp_1), EC 1.2.2.1
   Formate [periplasm] + 2 H+ [cytosol] + Menaquinone 8 [cytosol] -> CO2 [cytosol] + H+ [periplasm] + Menaquinol 8 [cytosol]
   Genes: NODE_50_length_18107_cov_6_951248_15

13. L-Lactate dehydrogenase (menaquinone) (L_LACD3), EC 1.1.2.3
   L-Lactate + Menaquinone 8 -> Menaquinol 8 + Pyruvate  (cytosol)
   Genes: NODE_9_length_121057_cov_11_453182_86 and NODE_9_length_121057_cov_11_453182_87 and NODE_9_length_121057_cov_11_453182_88

14. NADH dehydrogenase (menaquinone-8 & 0 protons) (NADH10)
   H+ + Menaquinone 8 + NADH -> Menaquinol 8 + NAD+  (cytosol)
   Genes: NODE_16_length_78453_cov_11_647992_20

15. NADH dehydrogenase (menaquinone-8 & 3 protons) (periplasm) (NADH17pp), EC 1.6.5.3
   4 H+ [cytosol] + Menaquinone 8 [cytosol] + NADH [cytosol] -> 3 H+ [periplasm] + Menaquinol 8 [cytosol] + NAD+ [cytosol]
   Genes: NODE_8_length_121355_cov_13_225127_34

16. NADPH Quinone Reductase (Menaquinone-8) (NADPHQR3)
   H+ + Menaquinone 8 + NADPH -> Menaquinol 8 + NADP+  (cytosol)
   Genes: NODE_16_length_78453_cov_11_647992_20 or NODE_27_length_47380_cov_12_127349_37